# Galactose metabolism - Salmonella enterica subsp. enterica serovar Gallinarum/pullorum RKS5078
KEGG pathway sel00052
Organism: Salmonella enterica subsp. enterica serovar Gallinarum/pullorum RKS5078 (Prokaryotes > Bacteria > Enterobacteria > Salmonella)
The steps and any description are KEGG's general ones. This genome's genes are matched to them by orthology.
Class: Metabolism > Carbohydrate metabolism

[Galactose degradation, Leloir pathway, galactose => alpha-D-glucose-1P (module M00632, complete in this genome)]
Step 1: D-Galactose <=> alpha-D-Galactose (R10619, EC 5.1.3.3). Catalysed by aldose 1-epimerase: galM (SPUL_2203), SPUL_3652.
Step 2: alpha-D-Galactose => alpha-D-Galactose 1-phosphate. ATP + alpha-D-Galactose <=> ADP + alpha-D-Galactose 1-phosphate (R01092, EC 2.7.1.6). Catalysed by galactokinase: galK (SPUL_2202).
Step 3: alpha-D-Galactose 1-phosphate + UDP-glucose <=> UDP-alpha-D-galactose + D-Glucose 1-phosphate. UDP-glucose + alpha-D-Galactose 1-phosphate <=> D-Glucose 1-phosphate + UDP-alpha-D-galactose (R00955, EC 2.7.7.12). Catalysed by UDPglucose--hexose-1-phosphate uridylyltransferase: galT (SPUL_2201).
Step 4: UDP-alpha-D-galactose <=> UDP-glucose. UDP-glucose <=> UDP-alpha-D-galactose (R00291, EC 5.1.3.2). Catalysed by UDP-glucose 4-epimerase: galE (SPUL_2200).

[Galactonate degradation, De Ley-Doudoroff pathway, galactonate => glycerate-3P (module M00552, complete in this genome)]
Step 1: D-Galactonate => 2-Dehydro-3-deoxy-D-galactonate. D-Galactonate <=> 2-Dehydro-3-deoxy-D-galactonate + H2O (R03033, EC 4.2.1.6). Catalysed by galactonate dehydratase: dgoA (SPUL_3739).
Step 2: 2-Dehydro-3-deoxy-D-galactonate => 2-Dehydro-3-deoxy-6-phospho-D-galactonate. ATP + 2-Dehydro-3-deoxy-D-galactonate <=> ADP + 2-Dehydro-3-deoxy-6-phospho-D-galactonate (R03387, EC 2.7.1.58). Catalysed by 2-dehydro-3-deoxygalactonokinase: dgoK (SPUL_3737).
Step 3: 2-Dehydro-3-deoxy-6-phospho-D-galactonate => D-Glyceraldehyde 3-phosphate. 2-Dehydro-3-deoxy-6-phospho-D-galactonate <=> Pyruvate + D-Glyceraldehyde 3-phosphate (R01064, EC 4.1.2.21). Catalysed by 2-dehydro-3-deoxyphosphogalactonate aldolase: SPUL_3738.
Step 4: D-Glyceraldehyde 3-phosphate => 3-Phospho-D-glyceroyl phosphate. D-Glyceraldehyde 3-phosphate + Orthophosphate + NAD+ <=> 3-Phospho-D-glyceroyl phosphate + NADH + H+ (R01061, EC 1.2.1.12). Catalysed by glyceraldehyde 3-phosphate dehydrogenase (phosphorylating): gapA (SPUL_1094).
Step 5: 3-Phospho-D-glyceroyl phosphate => 3-Phospho-D-glycerate. ATP + 3-Phospho-D-glycerate <=> ADP + 3-Phospho-D-glyceroyl phosphate (R01512, EC 2.7.2.3). Catalysed by phosphoglycerate kinase: pgk (SPUL_3071).

[Further reactions]
* D-Tagatose 6-phosphate <=> D-Tagatose 1,6-bisphosphate. D-Tagatose 6-phosphate + ATP <=> D-Tagatose 1,6-bisphosphate + ADP (R03236, EC 2.7.1.11). Catalysed by 6-phosphofructokinase 1: pfkA (SPUL_3602); 6-phosphofructokinase 2: pfkB (SPUL_1143).
* D-Tagatose 1,6-bisphosphate <=> Glycerone phosphate + D-Glyceraldehyde 3-phosphate (R01069, EC 4.1.2.40). Catalysed by tagatose 1,6-diphosphate aldolase GatY/KbaY: SPUL_3265; D-tagatose-1,6-bisphosphate aldolase subunit GatZ/KbaZ: SPUL_3266.
* D-Tagatose 6-phosphate <=> D-Tagatose 1,6-bisphosphate. CTP + D-Tagatose 6-phosphate <=> CDP + D-Tagatose 1,6-bisphosphate (R03237, EC 2.7.1.11). Catalysed by 6-phosphofructokinase 1: pfkA; 6-phosphofructokinase 2: pfkB.
* D-Tagatose 6-phosphate <=> D-Tagatose 1,6-bisphosphate. UTP + D-Tagatose 6-phosphate <=> UDP + D-Tagatose 1,6-bisphosphate (R03238, EC 2.7.1.11). Catalysed by 6-phosphofructokinase 1: pfkA; 6-phosphofructokinase 2: pfkB.
* D-Tagatose 6-phosphate <=> D-Tagatose 1,6-bisphosphate. ITP + D-Tagatose 6-phosphate <=> IDP + D-Tagatose 1,6-bisphosphate (R03239, EC 2.7.1.11). Catalysed by 6-phosphofructokinase 1: pfkA; 6-phosphofructokinase 2: pfkB.
* Galactitol => Galactitol 1-phosphate. Galactitol + Protein N(pi)-phospho-L-histidine <=> Galactitol 1-phosphate + Protein histidine (R05570, EC 2.7.1.200). Catalysed by galactitol PTS system EIIA component: SPUL_1427, SPUL_3267; galactitol PTS system EIIB component: SPUL_1424, SPUL_3268; galactitol PTS system EIIC component: SPUL_1425, SPUL_3269.
* Galactitol 1-phosphate => D-Tagatose 6-phosphate. Galactitol 1-phosphate + NAD+ <=> D-Tagatose 6-phosphate + NADH + H+ (R05571, EC 1.1.1.251). Catalysed by galactitol-1-phosphate 5-dehydrogenase: SPUL_3270.
* D-Galactose <=> D-Tagatose (R13545, EC 5.3.1.4). Catalysed by L-arabinose isomerase: araA (SPUL_0107).
* alpha-D-Glucose <=> alpha-D-Glucose 6-phosphate. ATP + alpha-D-Glucose <=> ADP + alpha-D-Glucose 6-phosphate (R01786, EC 2.7.1.2). Catalysed by glucokinase: glk (SPUL_0475).
* alpha-D-Galactosyl-(1->3)-1D-myo-inositol <=> D-Galactose + myo-Inositol. alpha-D-Galactosyl-(1->3)-1D-myo-inositol + H2O <=> myo-Inositol + D-Galactose (R01194, EC 3.2.1.22). Catalysed by alpha-galactosidase: melA (SPUL_4290).
* Raffinose => Sucrose. Raffinose + H2O <=> D-Galactose + Sucrose (R01103, EC 3.2.1.22). Catalysed by alpha-galactosidase: melA.
* Sucrose => D-Glucose + D-Fructose. Sucrose + H2O <=> D-Fructose + D-Glucose (R00801, EC 3.2.1.20). Catalysed by alpha-glucosidase: malZ (SPUL_2568).
* Melibiose => D-Galactose + D-Glucose. Melibiose + H2O <=> D-Galactose + D-Glucose (R01101, EC 3.2.1.22). Catalysed by alpha-galactosidase: melA.
* Stachyose => D-Galactose + Raffinose. Stachyose + H2O <=> Raffinose + D-Galactose (R03634, EC 3.2.1.22). Catalysed by alpha-galactosidase: melA.
* D-Gal alpha 1->6D-Gal alpha 1->6D-Glucose => Melibiose + D-Galactose. D-Gal alpha 1->6D-Gal alpha 1->6D-Glucose + H2O <=> D-Galactose + Melibiose (R05549, EC 3.2.1.22). Catalysed by alpha-galactosidase: melA.
* D-Glucose 1-phosphate <=> UDP-glucose. UTP + D-Glucose 1-phosphate <=> Diphosphate + UDP-glucose (R00289, EC 2.7.7.9). Catalysed by UTP--glucose-1-phosphate uridylyltransferase: galF (SPUL_0799), galU (SPUL_1566).
* D-Glucose 1-phosphate <=> alpha-D-Glucose 6-phosphate (R00959, EC 5.4.2.2). Catalysed by phosphoglucomutase: pgm (SPUL_2265).
* 3-beta-D-Galactosyl-sn-glycerol <=> Glycerol + D-Galactose. 3-beta-D-Galactosyl-sn-glycerol + H2O <=> D-Galactose + Glycerol (R01104, EC 3.2.1.22). Catalysed by alpha-galactosidase: melA.
* Epimelibiose <=> D-Mannose + D-Galactose. Epimelibiose + H2O <=> D-Mannose + D-Galactose (R01329, EC 3.2.1.22). Catalysed by alpha-galactosidase: melA.
* Melibiitol <=> D-Sorbitol + D-Galactose. Melibiitol + H2O <=> D-Sorbitol + D-Galactose (R02926, EC 3.2.1.22). Catalysed by alpha-galactosidase: melA.

[Modules complete in this genome]
* Galactonate degradation, De Ley-Doudoroff pathway, galactonate => glycerate-3P (M00552)
* Galactose degradation, Leloir pathway, galactose => alpha-D-glucose-1P (M00632)
* UDP-Gal biosynthesis, Gal => UDP-Gal (M00554)
